Cardiolipin Biosynthesis CL(i-13:0/18:2(9Z,11Z)/a-13:0/i-14:0)[rac] (SMP0407402)

Organism: Mus musculus
Category: Metabolite Pathway / Metabolic

Summary:
Cardiolipin (CL) is an important component of the inner mitochondrial membrane where it constitutes about 20% of the total lipid composition. It is essential for the optimal function of numerous enzymes that are involved in mitochondrial energy metabolism (Wikipedia). Cardiolipin biosynthesis occurs mainly in the mitochondria, but there also exists an alternative synthesis route for CDP-diacylglycerol that takes place in the endoplasmic reticulum. This second route may supplement this pathway. All membrane-localized enzymes are coloured dark green in the image. First, dihydroxyacetone phosphate (or glycerone phosphate) from glycolysis is used by the cytosolic enzyme glycerol-3-phosphate dehydrogenase [NAD(+)] to synthesize sn-glycerol 3-phosphate. Second, the mitochondrial outer membrane enzyme glycerol-3-phosphate acyltransferase esterifies an acyl-group to the sn-1 position of sn-glycerol 3-phosphate to form 1-acyl-sn-glycerol 3-phosphate (lysophosphatidic acid or LPA). Third, the enzyme 1-acyl-sn-glycerol-3-phosphate acyltransferase converts LPA into phosphatidic acid (PA or 1,2-diacyl-sn-glycerol 3-phosphate) by esterifying an acyl-group to the sn-2 position of the glycerol backbone. PA is then transferred to the inner mitochondrial membrane to continue cardiolipin synthesis. Fourth, magnesium-dependent phosphatidate cytidylyltransferase catalyzes the conversion of PA into CDP-diacylglycerol. Fifth, CDP-diacylglycerol--glycerol-3-phosphate 3-phosphatidyltransferase synthesizes phosphatidylglycerophosphate (PGP). Sixth, phosphatidylglycerophosphatase and protein-tyrosine phosphatase dephosphorylates PGP to form phosphatidylglycerol (PG). Last, cardiolipin synthase catalyzes the synthesis of cardiolipin by transferring a phosphatidyl group from a second CDP-diacylglycerol to PG. It requires a divalent metal cation cofactor.

References:
PMID 3027100, PMID 3755721, PMID 3015943, PMID 1721057, PMID 16682971, PMID 16141072